1_base (AuReMe/MeneVal): pyruvate fermentation to acetate IV
Organism: an organism or community that the file does not name
3 reactions and 10 genes.

1. Acetate kinase (ACETATEKIN-RXN)
   ATP + acetate <-> ADP + acetyl phosphate  (cytosol)
   Genes: (c4530) or (c2838)

2. Phosphate acetyltransferase (PHOSACETYLTRANS-RXN)
   phosphate + acetyl-CoA <-> CoA + acetyl phosphate  (cytosol)
   Genes: (c2983) or (c2840) or (c2988)

3. Putative conserved protein (PYRUVFORMLY-RXN)
   formate + acetyl-CoA <-> pyruvate + CoA  (cytosol)
   Genes: (c3103) or (c0908) or (c3872) or (c4537) or (c4910 and c4537) or (c4910)

Genes: c4530, c2838, c2983, c2840, c2988, c3103, c0908, c3872, c4537, c4910